AGORA2 Mycobacterium abscessus 4S 0726 RB: Pyrimidine synthesis
Organism: Mycobacterium abscessus 4S 0726 RB
9 reactions and 13 genes.
Reactions are grouped by the subsystem they have in other AGORA2 strains.

reaction | equation | compartment | EC | gene rule | PMID
Carbamoyl-Phosphate Synthase (Glutamine-Hydrolysing) | 2 ATP + L-glutamine + H2O + Bicarbonate => 2 ADP + Carbamoyl phosphate + L-glutamate + 2 H+ + phosphate | cytoplasm | 6.3.5.5 | 1001727.3.2070_1.peg or 1001727.3.2071_4.peg | -
aspartate carbamoyltransferase | L-aspartate + Carbamoyl phosphate => N-Carbamoyl-L-aspartate + H+ + phosphate | cytoplasm | 2.1.3.2 | 1001727.3.2074_5.peg | -
Dihydroorotase | (S)-dihydroorotate + H2O <=> N-Carbamoyl-L-aspartate + H+ | cytoplasm | 3.5.2.3 | 1001727.3.2073_6.peg | -
CTP Synthase (Glutamine) | ATP + L-glutamine + H2O + UTP => ADP + CTP + L-glutamate + 2 H+ + phosphate | cytoplasm | 6.3.4.2 | 1001727.3.1615_19.peg | -
dihydoorotic acid dehydrogenase (quinone8) | (S)-dihydroorotate + Ubiquinone-8 => Orotate + Ubiquinol-8 | cytoplasm | 1.3.5.2 | 1001727.3.1347_7.peg | -
Orotidine-5-phosphate pyrophosphate phosphoribosyltransferase | Orotate + 5-Phospho-alpha-D-ribose 1-diphosphate => Orotidine 5-phosphate + Diphosphate | cytoplasm | 2.4.2.10 | 1001727.3.3623_13.peg | -
Orotidine-5-Phosphate Decarboxylase | H+ + Orotidine 5-phosphate => CO2 + UMP | cytoplasm | 4.1.1.23 | 1001727.3.2069_14.peg | -
dihydroorotic acid (menaquinone-8) | (S)-dihydroorotate + Menaquinone 8 => Menaquinol 8 + Orotate | cytoplasm | 1.3.5.2 | 1001727.3.1347_7.peg | -
yUMP synthetase | alpha-D-Ribose 5-phosphate + uracil <=> H2O + Pseudouridine 5-phosphate | cytoplasm | 4.2.1.70 | (HK00_RS11650 and HK00_RS08155) or unknown genes and HK00_RS08695 and HK00_RS15170 and HK00_RS13630) | -